One subsystem of Lactobacillus rhamnosus strain 116 (Tjmoutinho/Lactobacillus), a genome-scale metabolic model of Lacticaseibacillus rhamnosus: 12 reactions and 8 genes.
The model file names no subsystems; reactions are grouped by the subsystem or pathway that their identifiers have in BiGG, VMH, KEGG or MetaCyc, so a group may be only a fragment of its pathway.

reaction | equation | compartment | EC | gene rule | PMID
ATP:L-glutamate 5-phosphotransferase | ATP + L-Glutamate <-> ADP + L-Glutamyl 5-phosphate | cytosol | 2.7.2.11 | 47715__SBML_DOTWSBML_DOT__peg_._1865 | -
L-glutamate-5-semialdehyde:NADP+ 5-oxidoreductase (phosphorylating) | NADPH + H+ + L-Glutamyl 5-phosphate -> NADP + Phosphate + L-Glutamate5-semialdehyde | cytosol | 1.2.1.41 | 47715__SBML_DOTWSBML_DOT__peg_._1864 | -
L-glutamate 5-semialdehyde dehydratase (spontaneous) | L-Glutamate5-semialdehyde -> H2O + H+ + 1-Pyrroline-5-carboxylate | cytosol | - | - | -
L-Proline:NADP+ 5-oxidoreductase | NADP + L-Proline <-> NADPH + 2 H+ + 1-Pyrroline-5-carboxylate | cytosol | 1.5.1.2 | 47715__SBML_DOTWSBML_DOT__peg_._1655 | -
L-Proline:NAD+ 5-oxidoreductase | NAD + L-Proline <-> NADH + 2 H+ + 1-Pyrroline-5-carboxylate | cytosol | 1.5.1.2 | 47715__SBML_DOTWSBML_DOT__peg_._1655 | -
L-Ornithine:2-oxo-acid aminotransferase | L-Glutamate + L-Glutamate5-semialdehyde -> 2-Oxoglutarate + Ornithine | cytosol | 2.6.1.13 | - | -
L-ornithine carboxy-lyase (putrescine-forming) | Ornithine + H+ -> CO2 + Putrescine | cytosol | 4.1.1.17 | 47715__SBML_DOTWSBML_DOT__peg_._657 or 47715__SBML_DOTWSBML_DOT__peg_._306 | -
L-Arginine:4-aminobutanoate amidinotransferase | L-Arginine + GABA <-> Ornithine + 4-Guanidinobutanoate | cytosol | 2.1.4.1 | 47715__SBML_DOTWSBML_DOT__peg_._469 | -
gamma-glutamyl-gamma aminobutyric acid dehydrogenase | H2O + NADP + gamma-glutamyl-gamma-butyraldehyde -> NADPH + 2 H+ + gamma-Glutamyl-GABA | cytosol | 1.2.1.- | 47715__SBML_DOTWSBML_DOT__peg_._302 | -
4-Guanidinobutanamide amidohydrolase | H2O + 4-Guanidinobutanamide -> NH3 + 4-Guanidinobutanoate | cytosol | 3.5.1.4 | 47715__SBML_DOTWSBML_DOT__peg_._1426 | -
4-aminobutanal:NAD+ 1-oxidoreductase | H2O + NAD + 4-Aminobutanal -> NADH + 2 H+ + GABA | cytosol | 1.2.1.-, 1.2.1.19, 1.2.1.3 | 47715__SBML_DOTWSBML_DOT__peg_._302 | -
rxn05126 | H2O + NAD + gamma-glutamyl-gamma-butyraldehyde -> NADH + 2 H+ + gamma-Glutamyl-GABA | cytosol | 1.2.1.- | 47715__SBML_DOTWSBML_DOT__peg_._302 | -

Genes: 47715__SBML_DOTWSBML_DOT__peg_._1865, 47715__SBML_DOTWSBML_DOT__peg_._657, 47715__SBML_DOTWSBML_DOT__peg_._306, 47715__SBML_DOTWSBML_DOT__peg_._302, 47715__SBML_DOTWSBML_DOT__peg_._1426, 47715__SBML_DOTWSBML_DOT__peg_._1655, 47715__SBML_DOTWSBML_DOT__peg_._469, 47715__SBML_DOTWSBML_DOT__peg_._1864

Subsystem: Arginine and proline metabolism